# De Novo Triacylglycerol Biosynthesis TG(a-25:0/i-14:0/i-15:0) (SMP0039336, PW040240)

Organism: Homo sapiens
Category: Metabolic

## Summary
A triglyceride (TG, triacylglycerol, TAG, or triacylglyceride) is an ester derived from glycerol and three fatty acids. Triglycerides are the main constituents of body fat in humans and other animals, as well as vegetable fat. They are also present in the blood to enable the bidirectional transference of adipose fat and blood glucose from the liver, and are a major component of human skin oils. (Wikipedia) De novo biosynthesis of triglycerides is also known as the phosphatidic acid pathway, and it is mainly associated with the liver and adipose tissue. All membrane-localized enzymes are coloured dark green in the image. First, dihydroxyacetone phosphate (or glycerone phosphate) from glycolysis is used by the cytosolic enzyme glycerol-3-phosphate dehydrogenase [NAD(+)] to synthesize sn-glycerol 3-phosphate. Second, the mitochondrial outer membrane enzyme glycerol-3-phosphate acyltransferase esterifies an acyl-group to the sn-1 position of sn-glycerol 3-phosphate to form 1-acyl-sn-glycerol 3-phosphate (lysophosphatidic acid or LPA). The next three steps are localized to the endoplasmic reticulum membrane. The enzyme 1-acyl-sn-glycerol-3-phosphate acyltransferase converts LPA into phosphatidic acid (1,2-diacyl-sn-glycerol 3-phosphate) by esterifying an acyl-group to the sn-2 position of the glycerol backbone. Next, magnesium-dependent phosphatidate phosphatase catalyzes the conversion of phosphatidic acid into diacylglycerol. Last, the enzyme diacylglycerol O-acyltransferase synthesizes triacylglycerol from diacylglycerol and a fatty acyl-CoA.

## Steps
1. NADH + Dihydroxyacetone phosphate + Hydrogen Ion => NAD + Glycerol 3-phosphate; catalysed by Glycerol-3-phosphate dehydrogenase [NAD(+)], cytoplasmic (GPD1)
2. Anteisopentacosanoyl-CoA + Glycerol 3-phosphate => Coenzyme A + LPA(a-25:0/0:0); catalysed by Glycerol-3-phosphate acyltransferase 1, mitochondrial (GPAM)
3. LPA(a-25:0/0:0) + Isotetradecanoyl-CoA => Coenzyme A + PA(a-25:0/i-14:0); catalysed by 1-acyl-sn-glycerol-3-phosphate acyltransferase alpha (AGPAT1)
4. Water + PA(a-25:0/i-14:0) => DG(a-25:0/i-14:0/0:0) + Phosphate; catalysed by Phosphatidate phosphatase LPIN1 (LPIN1)
5. Isopentadecanoyl-CoA + DG(a-25:0/i-14:0/0:0) => Coenzyme A + TG(a-25:0/i-14:0/i-15:0); catalysed by Diacylglycerol O-acyltransferase 1 (DGAT1)

## Linked pathways
Glycolysis via Dihydroxyacetone phosphate

## Proteins
Glycerol-3-phosphate acyltransferase 1, mitochondrial (GPAM, Q9HCL2); Glycerol-3-phosphate dehydrogenase [NAD(+)], cytoplasmic (GPD1, P21695); 1-acyl-sn-glycerol-3-phosphate acyltransferase alpha (AGPAT1, Q99943); Diacylglycerol O-acyltransferase 1 (DGAT1, O75907); Phosphatidate phosphatase LPIN1 (LPIN1, Q14693)

## Metabolites
Anteisopentacosanoyl-CoA; Coenzyme A; DG(a-25:0/i-14:0/0:0); Dihydroxyacetone phosphate; Glycerol 3-phosphate; Hydrogen Ion; Isopentadecanoyl-CoA; Isotetradecanoyl-CoA; LPA(a-25:0/0:0); NAD; NADH; PA(a-25:0/i-14:0); Phosphate; TG(a-25:0/i-14:0/i-15:0); Water

## References
PMID 18238778, PMID 21873652, PMID 16214399, PMID 8944226, PMID 24549054, PMID 7772607, PMID 14702039, PMID 17974005